Fatty Acid Metabolism in Bdellovibrio bacteriovorus EC13
Subsystem of EMBL GEMs Bdellovibrio bacteriovorus EC13, a genome-scale metabolic model of Bdellovibrio bacteriovorus EC13. It holds 3 reactions and 2 genes.
The model file names no subsystems; reactions are grouped by the subsystem or pathway that their identifiers have in BiGG, VMH, KEGG or MetaCyc, so a group may be only a fragment of its pathway.

1. Palmitoyl CoA desaturase  n C160CoA   n C161CoA, EC 1.14.19.1
   H+ + NADPH + O2 + Palmitoyl-CoA (n-C16:0CoA) → 2 H2O + Hexadecenoyl-CoA (n-C16:1CoA) + NADP+  (cytosol)
   Genes: WP_063204922.1

2. Stearoyl CoA desaturase  n C180CoA   n C181CoA, EC 1.14.19.1
   H+ + NADPH + O2 + Stearoyl-CoA (n-C18:0CoA) → 2 H2O + NADP+ + Octadecenoyl-CoA (n-C18:1CoA)  (cytosol)
   Genes: WP_063204922.1

3. Malonyl-CoA Decarboxylase cytoplasmic, EC 4.1.1.9
   H+ + Malonyl-CoA → Acetyl-CoA + CO2  (cytosol)
   Genes: WP_063206803.1

Genes: WP_063204922.1, WP_063206803.1